One subsystem of m9-EX_glyc_e:5.0-deletion_Ar2Context_Model (extrevaro/e-merlin), a genome-scale metabolic model of Escherichia coli str. K-12 substr. MG1655: 11 reactions and 10 genes.
The model file names no subsystems; reactions are grouped by the subsystem or pathway that their identifiers have in BiGG, VMH, KEGG or MetaCyc, so a group may be only a fragment of its pathway.

- L-Homoserine + Succinyl-CoA => Coenzyme A + O-Succinyl-L-homoserine in the cytosol. Homoserine O-succinyltransferase (EC 2.3.1.46), encoded by metA.
- L-Cysteine + O-Succinyl-L-homoserine => L-Cystathionine + H+ + Succinate in the cytosol. O-succinylhomoserine lyase (L-cysteine) (EC 2.5.1.48), encoded by metB.
- L-Cystathionine + H2O => L-Homocysteine + Ammonium + Pyruvate in the cytosol. Cystathionine b-lyase (EC 4.4.1.8), encoded by malY or metC.
- S-Adenosyl-L-methionine + L-Homocysteine => S-Adenosyl-L-homocysteine + H+ + L-Methionine in the cytosol. Homocysteine S-methyltransferase (EC 2.1.1, 2.1.1.10), encoded by mmuM.
- S-Adenosyl-L-homocysteine + H2O => Adenine + S-Ribosyl-L-homocysteine in the cytosol. S-adenosylhomocysteine nucleosidase (EC 3.2.2.9), encoded by mtn.
- S-Ribosyl-L-homocysteine => 4,5-dihydroxy-2,3-pentanedione + L-Homocysteine in the cytosol. S-ribosylhomocysteine cleavage enzyme (EC 4.4.1.21), encoded by luxS.
- 4,5-dihydroxy-2,3-pentanedione => (2R,4S)-2-methyl-2,4-dihydroxydihydrofuran-3-one in the cytosol. 4,5-dihydroxy-2,3-pentanedione cyclization (spontaneous), spontaneous (no gene).
- H2O + (2R,4S)-2-methyl-2,4-dihydroxydihydrofuran-3-one => (2R,4S)-2-methyl-2,3,3,4-tetrahydroxytetrahydrofuran in the cytosol. (2R,4S)-2-methyl-2,3,3,4-tetrahydroxytetrahydrofuran synthesis (spontaneous), spontaneous (no gene).
- L-Homocysteine + S-Methyl-L-methionine => H+ + 2 L-Methionine in the cytosol. Homocysteine Methyltransferase (EC 2.1.1.10), encoded by mmuM.
- ATP C10H12N5O13P3 + H2O + L-Methionine => S-Adenosyl-L-methionine + Phosphate + Diphosphate in the cytosol. Methionine adenosyltransferase (EC 2.5.1.6), encoded by metK.
- 5-Methyltetrahydrofolate + L-Homocysteine => H+ + L-Methionine + 5,6,7,8-Tetrahydrofolate in the cytosol. Methionine synthase (EC 2.1.1.13), encoded by metE or metH.

Subsystem: Methionine Metabolism